One subsystem of Gut microbiome atlas model msp_0265, a genome-scale metabolic model of Faecalibacterium prausnitzii 7 (metagenomic species pangenome msp_0265): 57 reactions.
The model file names no subsystems; reactions are grouped by the subsystem or pathway that their identifiers have in BiGG, VMH, KEGG or MetaCyc, so a group may be only a fragment of its pathway.

1. ATP phosphohydrolase (protein-secreting), EC 3.6.1.3, 3.6.1.5, 3.6.1.8, 3.6.1.15, 3.6.3.1, 3.6.3.2, 3.6.3.3, 3.6.3.4, 3.6.3.5, 3.6.3.6, 3.6.3.7, 3.6.3.8, 3.6.3.9, 3.6.3.10, 3.6.3.11, 3.6.3.12, 3.6.3.14, 3.6.3.15, 3.6.3.16, 3.6.3.17, 3.6.3.18, 3.6.3.19, 3.6.3.20, 3.6.3.21, 3.6.3.22, 3.6.3.23, 3.6.3.24, 3.6.3.25, 3.6.3.26, 3.6.3.27, 3.6.3.28, 3.6.3.29, 3.6.3.30, 3.6.3.31, 3.6.3.32, 3.6.3.33, 3.6.3.34, 3.6.3.35, 3.6.3.36, 3.6.3.37, 3.6.3.38, 3.6.3.39, 3.6.3.40, 3.6.3.41, 3.6.3.42, 3.6.3.43, 3.6.3.44, 3.6.3.46, 3.6.3.47, 3.6.3.48, 3.6.3.49, 3.6.3.50, 3.6.3.51, 3.6.3.52, 3.6.3.53, 3.6.4.1, 3.6.4.2, 3.6.4.3, 3.6.4.4, 3.6.4.5, 3.6.4.6, 3.6.4.7, 3.6.4.8, 3.6.4.9, 3.6.4.10, 3.6.4.11, 3.6.1.-
   H2O + ATP => ADP + Phosphate + H+  (cytosol)

2. ATP pyrophosphohydrolase, EC 3.6.1.8
   H2O + ATP => PPi + AMP  (cytosol)

3. ATP:AMP phosphotransferase, EC 2.7.4.3
   ATP + AMP <=> 2 ADP  (cytosol)

4. AMP phosphoribohydrolase, EC 3.2.2.4
   H2O + AMP <=> ribose-5-phosphate + Adenine  (cytosol)

5. AMP:pyrophosphate phosphoribosyltransferase, EC 2.4.2.7, 2.4.2.8
   PRPP + Adenine => PPi + AMP  (cytosol)

6. Adenosine:orthophosphate ribosyltransferase, EC 2.4.2.1
   Phosphate + H+ + Adenosine <=> Adenine + Ribose 1-phosphate  (cytosol)

7. Deoxyadenosine:orthophosphate ribosyltransferase, EC 2.4.2.1, 2.4.2.4
   Phosphate + H+ + Deoxyadenosine <=> Adenine + deoxyribose-1-phosphate  (cytosol)

8. Deoxyguanosine:orthophosphate ribosyltransferase, EC 2.4.2.1, 2.4.2.4
   Phosphate + H+ + Deoxyguanosine <=> Guanine + deoxyribose-1-phosphate  (cytosol)

9. GMP:pyrophosphate phosphoribosyltransferase, EC 2.4.2.7, 2.4.2.8, 2.4.2.22
   PRPP + Guanine => PPi + GMP  (cytosol)

10. ATP:(d)GMP phosphotransferase, EC 2.7.4.8
   ATP + GMP <=> ADP + GDP  (cytosol)

11. Guanosine 5'-monophosphate phosphohydrolase, EC 3.1.3.5, 3.1.3.5
   H2O + GMP => Phosphate + H+ + Guanosine  (cytosol)

12. guanosine:orthophosphate ribosyltransferase, EC 2.4.2.1, 2.4.2.15
   Phosphate + H+ + Guanosine <=> Guanine + Ribose 1-phosphate  (cytosol)

13. inosine:orthophosphate ribosyltransferase, EC 2.4.2.1, 2.4.2.15
   Phosphate + H+ + Inosine <=> HYXN + Ribose 1-phosphate  (cytosol)

14. IMP:pyrophosphate phosphoribosyltransferase, EC 2.4.2.8
   PRPP + HYXN => PPi + IMP  (cytosol)

15. Inosine 5'-monophosphate phosphohydrolase, EC 3.1.3.5, 3.1.3.5
   H2O + IMP => Phosphate + H+ + Inosine  (cytosol)

16. IMP 1,2-hydrolase (decyclizing), EC 3.5.4.10
   H2O + IMP <=> FAICAR  (cytosol)

17. IMP:NAD+ oxidoreductase, EC 1.1.1.205
   H2O + NAD + IMP <=> NADH + H+ + XMP  (cytosol)

18. Xanthosine-5'-phosphate:ammonia ligase (AMP-forming), EC 6.3.4.1, 6.3.5.2
   ATP + NH3 + XMP <=> PPi + AMP + H+ + GMP  (cytosol)

19. Xanthosine-5'-phosphate:L-glutamine amido-ligase (AMP-forming), EC 6.3.5.2
   H2O + ATP + L-Glutamine + XMP => PPi + AMP + L-Glutamate + H+ + GMP  (cytosol)

20. Xanthosine 5'-phosphate phosphohydrolase, EC 3.1.3.5, 3.1.3.5
   H2O + XMP => Phosphate + H+ + Xanthosine  (cytosol)

21. Xanthosine:orthophosphate ribosyltransferase, EC 2.4.2.1
   Phosphate + H+ + Xanthosine <=> XAN + Ribose 1-phosphate  (cytosol)

22. Xanthine:NAD+ oxidoreductase, EC 1.17.1.4, 1.1.1.204
   H2O + NAD + HYXN <=> NADH + H+ + XAN  (cytosol)

23. xanthine:NAD+ oxidoreductase, EC 1.17.1.4, 1.1.1.204
   H2O + NAD + XAN => NADH + H+ + Urate  (cytosol)

24. XMP:pyrophosphate phosphoribosyltransferase, EC 2.4.2.22, 2.4.2.8
   PRPP + XAN => PPi + XMP  (cytosol)

25. IMP:L-aspartate ligase (GDP-forming), EC 6.3.4.4
   GTP + L-Aspartate + IMP <=> Phosphate + GDP + 2 H+ + Adenylosuccinate  (cytosol)

26. N6-(1,2-Dicarboxyethyl)AMP AMP-lyase, EC 4.3.2.2
   Adenylosuccinate <=> AMP + Fumarate  (cytosol)

27. 1-(5'-Phosphoribosyl)-5-amino-4-(N-succinocarboxamide)-imidazole, EC 4.3.2.2
   SAICAR <=> Fumarate + AICAR  (cytosol)

28. 10-Formyltetrahydrofolate:5'-phosphoribosyl-5-amino-4-, EC 2.1.2.3
   10-Formyltetrahydrofolate + AICAR => Tetrahydrofolate + FAICAR  (cytosol)

29. Deoxyinosine:orthophosphate ribosyltransferase, EC 2.4.2.1, 2.4.2.4
   Phosphate + H+ + Deoxyinosine <=> HYXN + deoxyribose-1-phosphate  (cytosol)

30. Adenosine 5'-monophosphate phosphohydrolase, EC 3.1.3.5, 3.1.3.5
   H2O + AMP => Phosphate + H+ + Adenosine  (cytosol)

31. P1,P4-Bis(5'-adenosyl) tetraphosphate nucleotidohydrolase, EC 3.6.1.17
   H2O + AppppA => ATP + AMP  (cytosol)

32. Guanosine-3',5'-bis(diphosphate) 3'-pyrophosphohydrolase, EC 3.1.7.2
   H2O + Guanosine 3',5'-bis(diphosphate) => PPi + GDP  (cytosol)

33. Guanosine 5'-triphosphate pyrophosphohydrolase, EC 3.6.1.8, 3.6.1.19
   H2O + GTP => PPi + GMP  (cytosol)

34. ATP:GTP 3'-pyrophosphotransferase, EC 2.7.6.5
   ATP + GTP => AMP + Guanosine 5'-triphosphate,3'-diphosphate  (cytosol)

35. GTP:pyruvate O2-phosphotransferase, EC 2.7.1.40
   GDP + Phosphoenolpyruvate => Pyruvate + GTP  (cytosol)

36. 3'-Phosphoadenylylsulfate nucleotidohydrolase, EC 3.6.1.9, 3.6.2.2
   H2O + 3-phosphoadenylylsulfate => Adenosine 3-5-bisphosphate + Sulfate + H+  (cytosol)

37. Inosine 5'-triphosphate pyrophosphohydrolase, EC 3.6.1.8, 3.6.1.19
   H2O + ITP => PPi + IMP  (cytosol)

38. (-)-Ureidoglycolate urea-lyase, EC 4.3.2.3
   Ureidoglycolate => Glyoxalate + Urea  (cytosol)

39. ADPribose ribophosphohydrolase, EC 3.6.1.13
   H2O + ADPribose => AMP + ribose-5-phosphate  (cytosol)

40. 5-Phosphoribosylamine:pyrophosphate phosphoribosyltransferase, EC 2.4.2.14
   H2O + L-Glutamine + PRPP => PPi + L-Glutamate + 5-Phosphoribosylamine  (cytosol)

41. 5-Phospho-D-ribosylamine:glycine ligase (ADP-forming), EC 6.3.4.13
   ATP + Glycine + 5-Phosphoribosylamine => ADP + Phosphate + H+ + GAR  (cytosol)

42. 10-Formyltetrahydrofolate:5'-phosphoribosylglycinamide, EC 2.1.2.2
   10-Formyltetrahydrofolate + GAR => H+ + Tetrahydrofolate + N-Formyl-GAR  (cytosol)

43. 5'-Phosphoribosylformylglycinamide:L-glutamine amido-ligase, EC 6.3.5.3
   H2O + ATP + L-Glutamine + N-Formyl-GAR => ADP + Phosphate + L-Glutamate + H+ + 5'-Phosphoribosylformylglycinamidine  (cytosol)

44. 2-(Formamido)-N1-(5-phosphoribosyl)acetamidine cyclo-ligase, EC 6.3.3.1
   ATP + 5'-Phosphoribosylformylglycinamidine <=> ADP + Phosphate + H+ + AIR  (cytosol)

45. P1,P4-Bis(5'-nucleosyl)-tetraphosphate nucleotidohydrolase, EC 3.6.1.17
   H2O + GppppG => GTP + GMP  (cytosol)

46. P1,P4-Bis(5'-nucleosyl)-tetraphosphate nucleotidohydrolase, EC 3.6.1.17
   H2O + XppppX => XMP + XTP  (cytosol)

47. XTP pyrophosphohydrolase, EC 3.6.1.19
   H2O + XTP => PPi + XMP  (cytosol)

48. 2'-Deoxyinosine-5'-triphosphate pyrophosphohydrolase, EC 3.6.1.19
   H2O + dITP => PPi + dIMP  (cytosol)

49. 1-(5'-Phosphoribosyl)-5-amino-4-imidazolecarboxamide:pyrophosphate, EC 2.4.2.7
   PRPP + 5-Amino-4-imidazolecarboxyamide => PPi + AICAR  (cytosol)

50. 1-(5-Phosphoribosyl)-5-amino-4-carboxyimidazole:L-aspartate ligase, EC 6.3.2.6
   ATP + L-Aspartate + 5'-Phosphoribosyl-4-carboxy-5-aminoimidazole => ADP + Phosphate + 2 H+ + SAICAR  (cytosol)

51. 5-carboxyamino-1-(5-phospho-D-ribosyl)imidazole carboxymutase, EC 5.4.99.18
   5'-Phosphoribosyl-4-carboxy-5-aminoimidazole => H+ + 5-phosphoribosyl-5-carboxyaminoimidazole  (cytosol)

52. Ribonucleotide reductase: GTP, EC 1.17.4.2
   GTP + trdrd => H2O + dGTP + trdox  (cytosol)

53. 2'-Deoxyguanosine 5'-triphosphate pyrophosphohydrolase, EC 3.6.1.19
   H2O + dGTP => PPi + dGMP  (cytosol)

54. 2'-Deoxyguanosine 5'-monophosphate phosphohydrolase, EC 3.1.3.5, 3.1.3.5
   H2O + dGMP => Phosphate + H+ + Deoxyguanosine  (cytosol)

55. dGTP triphosphohydrolase, EC 3.1.5.1
   H+ + Deoxyguanosine + Triphosphate => H2O + dGTP  (cytosol)

56. ATP:(d)GMP phosphotransferase, EC 2.7.4.12, 2.7.4.8
   ATP + dGMP <=> ADP + dGDP  (cytosol)

57. dATP:pyruvate O2-phosphotransferase, EC 2.7.1.40
   Phosphoenolpyruvate + dGDP => Pyruvate + dGTP  (cytosol)

Subsystem: Purine metabolism